One subsystem of Generated from BioCyc Pathway/Genome Database (SystemsBioinformatics/pub-data), a genome-scale metabolic model of an organism or community that the file does not name: 4 reactions and 4 genes.
The model file names no subsystems; reactions are grouped by the subsystem or pathway that their identifiers have in BiGG, VMH, KEGG or MetaCyc, so a group may be only a fragment of its pathway.

reaction | equation | compartment | EC | gene rule | PMID
3-CH3-2-OXOBUTANOATE-OH-CH3-XFER-RXN | a 5,10-methylenetetrahydrofolate + 3-methyl-2-oxobutanoate + H2O -> 2-dehydropantoate + a tetrahydrofolate | CCO-CYTOSOL | 2.1.2.11 | BP2850 | -
2-DEHYDROPANTOATE-REDUCT-RXN | H+ + 2-dehydropantoate + NADPH -> (R)-pantoate + NADP+ | CCO-CYTOSOL | 1.1.1.169 | BP1360 | -
(R)-Pantoate:beta-alanine ligase (AMP-forming) | beta-alanine + (R)-pantoate + ATP -> H+ + (R)-pantothenate + diphosphate + AMP | CCO-CYTOSOL | 6.3.2.1 | BP3821 | -
ATP:pantothenate 4'-phosphotransferase | (R)-pantothenate + ATP -> H+ + (R)-4'-phosphopantothenate + ADP | CCO-CYTOSOL | 2.7.1.33 | BP0097 | -

Genes: BP0097, BP3821, BP1360, BP2850

Subsystem: PANTO-PWY, PANTOSYN-PWY